One subsystem of AGORA2 Haemophilus influenzae PittAA, a genome-scale metabolic model of Haemophilus influenzae PittAA, version 2.01: 10 reactions and 12 genes.
Reactions are grouped by the subsystem they have in other AGORA2 strains.

- 2 Acetyl-CoA <=> Acetoacetyl-CoA + Coenzyme A in the cytoplasm. Acetyl Coenzyme A C-Acetyltransferase (EC 2.3.1.9), encoded by CGSHIAA_RS05565.
- chorismate + L-glutamine => anthranilate + L-glutamate + proton + Pyruvate in the cytoplasm. anthranilate synthase (EC 4.1.3.27), encoded by 374928.4.278_2.peg or 374928.4.279_1.peg.
- anthranilate + 5-Phospho-alpha-D-ribose 1-diphosphate => Diphosphate + N-(5-Phospho-D-ribosyl)anthranilate in the cytoplasm. anthranilate phosphoribosyltransferase (EC 2.4.2.18), encoded by 374928.4.275_5.peg.
- N-(5-Phospho-D-ribosyl)anthranilate <=> 1-(2-Carboxyphenylamino)-1-deoxy-D-ribulose 5-phosphate in the cytoplasm. phosphoribosylanthranilate isomerase (EC 5.3.1.24), encoded by 374928.4.274_9_6.peg.
- 1-(2-Carboxyphenylamino)-1-deoxy-D-ribulose 5-phosphate + proton => C-(3-Indolyl)-glycerol 3-phosphate + Carbon dioxide + Water in the cytoplasm. indole-3-glycerol-phosphate synthase (EC 4.1.1.48), encoded by 374928.4.274_9_6.peg.
- C-(3-Indolyl)-glycerol 3-phosphate + L-serine => Glyceraldehyde 3-phosphate + Water + L-tryptophan in the cytoplasm. tryptophan synthase (indoleglycerol phosphate) (EC 4.2.1.20), encoded by 374928.4.963_10.peg or 374928.4.964_11.peg.
- C-(3-Indolyl)-glycerol 3-phosphate <=> Glyceraldehyde 3-phosphate + Indole in the cytoplasm. (1S,2R)-1-C-(indol-3-yl)glycerol 3-phosphate (EC 4.2.1.20), encoded by CGSHIAA_RS04760 and CGSHIAA_RS04755.
- Indole + L-serine => Water + L-tryptophan in the cytoplasm. tryptophan synthase (indole) (EC 4.2.1.122, 4.2.1.20), encoded by CGSHIAA_RS04760 and CGSHIAA_RS04755.
- Water + L-tryptophan => Indole + Ammonium + Pyruvate in the cytoplasm. Tryptophanase (L-tryptophan) irreversible, encoded by CGSHIAA_RS02050.
- chorismate + Ammonium => anthranilate + Water + proton + Pyruvate in the cytoplasm. anthranilate synthase 2 (EC 4.1.3.27), encoded by CGSHIAA_RS07910 and CGSHIAA_RS07915.

Subsystem: Tryptophan metabolism